908937.28 (emmamglass/ProbioticsAndWomensHealth): Alanine, aspartate and glutamate metabolism
Organism: Prevotella dentalis DSM 3688
13 reactions and 21 genes.
The model file names no subsystems; reactions are grouped by the subsystem or pathway that their identifiers have in BiGG, VMH, KEGG or MetaCyc, so a group may be only a fragment of its pathway.
The model names genes by KEGG entries, such as pdt:Prede_0842. These are probably homologs, not this organism's own genes.

- 2-Oxosuccinamate + H2O <-> Oxaloacetate + NH3 in the cytosol. 2-Oxosuccinamate amidohydrolase (EC 3.5.1.-, 3.5.1.3), encoded by pdt:Prede_0842.
- 2-Oxoglutarate + L-Aspartate <-> L-Glutamate + Oxaloacetate in the cytosol. 2-oxoglutarate-glutamate aminotransferase (EC 2.6.1.1), encoded by pho:PH0771 or pdt:Prede_0298 or pdt:Prede_0536.
- D-fructose-6-phosphate + L-Glutamine <-> L-Glutamate + D-Glucosamine phosphate in the cytosol. Glucosamine--Fructose-6-Phosphate Aminotransferase (Isomerizing) (EC 2.6.1.16), encoded by pdt:Prede_1752.
- H2O + NADP + L-Glutamate <-> NADPH + NH3 + 2-Oxoglutarate + H+ in the cytosol. Glutamate Dehydrogenase 2 (EC 1.4.1.3, 1.4.1.4), encoded by pdt:Prede_0268 or pdt:Prede_1640 or pdt:Prede_0792 or pdt:Prede_0787 or mbj:KQ51_01037.
- 2-Oxoglutaramate + H2O <-> NH3 + 2-Oxoglutarate in the cytosol. 2-Oxoglutaramate amidohydrolase (EC 3.5.1.-, 3.5.1.111, 3.5.1.3), encoded by pdt:Prede_0842.
- NADP + 2 L-Glutamate <-> NADPH + 2-Oxoglutarate + L-Glutamine + H+ in the cytosol. GOGAT (EC 1.4.1.13), encoded by pdt:Prede_1640 or pdt:Prede_0787.
- H2O + L-Glutamine -> NH3 + L-Glutamate in the cytosol. GLUN (EC 3.5.1.2, 3.5.1.38, 6.3.5.4), encoded by pdt:Prede_2328 or pdt:Prede_2329 or haxi:HAALTHF_04080n.
- ATP + NH3 + L-Glutamate -> ADP + Phosphate + L-Glutamine + H+ in the cytosol. Glutamate-Ammonia Ligase (EC 6.3.1.2), encoded by pdt:Prede_1543 or pdt:Prede_1162.
- H2O + NAD + L-Alanine <-> NADH + NH3 + Pyruvate + H+ in the cytosol. L-Alanine:NAD+ oxidoreductase (deaminating) (EC 1.4.1.1), encoded by pdt:Prede_1746.
- L-Asparagine + H2O -> NH3 + L-Aspartate in the cytosol. ASNN (EC 3.5.1.1, 3.5.1.38), encoded by pdt:Prede_2324.
- ATP + NH3 + L-Aspartate -> PPi + AMP + 2 H+ + L-Asparagine in the cytosol. L-Aspartate:ammonia ligase (AMP-forming) (EC 6.3.1.1, 6.3.5.4), encoded by pdt:Prede_0487.
- Citrulline + ATP + L-Aspartate -> PPi + AMP + 2 H+ + L-Argininosuccinate in the cytosol. ARGSS (EC 6.3.4.5), encoded by pdt:Prede_0159 or bbg:BGIGA_320.
- L-Argininosuccinate <-> L-Arginine + Fumarate in the cytosol. 2-(Nomega-L-arginino)succinate arginine-lyase (fumarate-forming) (EC 4.3.2.1), encoded by pdt:Prede_1212.

Genes: pdt:Prede_0842, pdt:Prede_2324, pdt:Prede_1752, pho:PH0771, pdt:Prede_0298, pdt:Prede_0536, pdt:Prede_0487, pdt:Prede_1746, pdt:Prede_0268, pdt:Prede_1640, pdt:Prede_0792, pdt:Prede_0787, mbj:KQ51_01037, pdt:Prede_2328, pdt:Prede_2329, haxi:HAALTHF_04080n, pdt:Prede_1212, pdt:Prede_0159, bbg:BGIGA_320, pdt:Prede_1543, pdt:Prede_1162